Biosynthesis of cofactors - Clostridium cellulovorans
KEGG pathway ccb01240
Organism: Clostridium cellulovorans (Prokaryotes > Bacteria > Clostridia > Clostridium)
Projected from a reference pathway through KEGG orthologs, so not all of it need apply to this organism.
Class: Pathway map

[Cobalamin biosynthesis, cobyrinate a,c-diamide => cobalamin (module M00122, complete in this genome)]
Step 1: Cob(II)yrinate a,c diamide => Adenosyl cobyrinate a,c diamide. 2 ATP + 2 Cob(II)yrinate a,c diamide + [Reduced NADPH---hemoprotein reductase] <=> 2 Triphosphate + 2 Adenosyl cobyrinate a,c diamide + [Oxidized NADPH---hemoprotein reductase] (R12184, EC 2.5.1.17). Catalysed by cob(I)alamin adenosyltransferase: Clocel_2214.
Step 2: Adenosyl cobyrinate a,c diamide => Adenosyl cobyrinate hexaamide. Adenosyl cobyrinate a,c diamide + 4 L-Glutamine + 4 ATP + 4 H2O <=> Adenosyl cobyrinate hexaamide + 4 L-Glutamate + 4 Orthophosphate + 4 ADP (R05225, EC 6.3.5.10). Catalysed by adenosylcobyric acid synthase: Clocel_2215.
Step 3: Adenosyl cobyrinate hexaamide => Adenosyl cobinamide. ATP + Adenosyl cobyrinate hexaamide + (R)-1-Aminopropan-2-ol <=> ADP + Orthophosphate + Adenosyl cobinamide (R07302, EC 6.3.1.10). Catalysed by adenosylcobinamide-phosphate synthase: Clocel_2221.
Step 4: Adenosyl cobinamide => Adenosyl cobinamide phosphate. Adenosyl cobinamide + ATP <=> Adenosyl cobinamide phosphate + ADP (R05221, EC 2.7.1.156). Catalysed by adenosylcobinamide kinase / adenosylcobinamide-phosphate guanylyltransferase: Clocel_3914. Alternatively: Adenosyl cobinamide + GTP <=> Adenosyl cobinamide phosphate + GDP (R06558, EC 2.7.1.156). Catalysed by adenosylcobinamide kinase / adenosylcobinamide-phosphate guanylyltransferase: Clocel_3914.
  Alternative to steps 3-4: Adenosyl cobyrinate hexaamide => Adenosyl cobinamide phosphate. Adenosyl cobyrinate hexaamide + D-1-Aminopropan-2-ol O-phosphate + ATP <=> Adenosyl cobinamide phosphate + ADP + Orthophosphate (R06529, EC 6.3.1.10). Catalysed by adenosylcobinamide-phosphate synthase: Clocel_2221.
Step 5: Adenosyl cobinamide phosphate => Adenosine-GDP-cobinamide. Adenosyl cobinamide phosphate + GTP <=> Adenosine-GDP-cobinamide + Diphosphate (R05222, EC 2.7.7.62). Catalysed by adenosylcobinamide kinase / adenosylcobinamide-phosphate guanylyltransferase: Clocel_3914.
Step 6: New starting compound: Dimethylbenzimidazole => N1-(5-Phospho-alpha-D-ribosyl)-5,6-dimethylbenzimidazole. Nicotinate D-ribonucleotide + Dimethylbenzimidazole <=> Nicotinate + N1-(5-Phospho-alpha-D-ribosyl)-5,6-dimethylbenzimidazole + H+ (R04148, EC 2.4.2.21). Catalysed by nicotinate-nucleotide--dimethylbenzimidazole phosphoribosyltransferase: Clocel_2210.
Step 7: N1-(5-Phospho-alpha-D-ribosyl)-5,6-dimethylbenzimidazole => alpha-Ribazole. N1-(5-Phospho-alpha-D-ribosyl)-5,6-dimethylbenzimidazole + H2O <=> alpha-Ribazole + Orthophosphate (R04594, EC 3.1.3.73). Catalysed by alpha-ribazole phosphatase: Clocel_2211.
Step 8: Adenosine-GDP-cobinamide + alpha-Ribazole => Cobamide coenzyme. Cobamide coenzyme + GMP <=> Adenosine-GDP-cobinamide + alpha-Ribazole (R05223, EC 2.7.8.26). Catalysed by adenosylcobinamide-GDP ribazoletransferase: Clocel_2212.

[Riboflavin biosynthesis, plants and bacteria, GTP => riboflavin/FMN/FAD (module M00125, complete in this genome)]
Step 1: GTP => 2,5-Diamino-6-(5-phospho-D-ribosylamino)pyrimidin-4(3H)-one. GTP + 4 H2O <=> Formate + 2,5-Diamino-6-(5-phospho-D-ribosylamino)pyrimidin-4(3H)-one + 2 Orthophosphate (R00425, EC 3.5.4.25). Catalysed by GTP cyclohydrolase II: Clocel_1040; 3,4-dihydroxy 2-butanone 4-phosphate synthase / GTP cyclohydrolase II: Clocel_2844.
Step 2: 2,5-Diamino-6-(5-phospho-D-ribosylamino)pyrimidin-4(3H)-one => 5-Amino-6-(5'-phosphoribosylamino)uracil. 2,5-Diamino-6-(5-phospho-D-ribosylamino)pyrimidin-4(3H)-one + H2O <=> 5-Amino-6-(5'-phosphoribosylamino)uracil + Ammonia (R03459, EC 3.5.4.26). Catalysed by diaminohydroxyphosphoribosylaminopyrimidine deaminase / 5-amino-6-(5-phosphoribosylamino)uracil reductase: Clocel_2846.
Step 3: 5-Amino-6-(5'-phosphoribosylamino)uracil => 5-Amino-6-(5'-phospho-D-ribitylamino)uracil. 5-Amino-6-(5'-phospho-D-ribitylamino)uracil + NADP+ <=> 5-Amino-6-(5'-phosphoribosylamino)uracil + NADPH + H+ (R03458, EC 1.1.1.193). Catalysed by diaminohydroxyphosphoribosylaminopyrimidine deaminase / 5-amino-6-(5-phosphoribosylamino)uracil reductase: Clocel_2846.
Step 4: 5-Amino-6-(5'-phospho-D-ribitylamino)uracil => 5-Amino-6-(1-D-ribitylamino)uracil. 5-Amino-6-(5'-phospho-D-ribitylamino)uracil + H2O <=> 5-Amino-6-(1-D-ribitylamino)uracil + Orthophosphate (R07280, EC 3.1.3.104). Catalysed by 5-amino-6-(5-phospho-D-ribitylamino)uracil phosphatase: Clocel_2409.
Step 5: New starting compound: D-Ribulose 5-phosphate => L-3,4-Dihydroxybutan-2-one 4-phosphate. D-Ribulose 5-phosphate <=> L-3,4-Dihydroxybutan-2-one 4-phosphate + Formate (R07281, EC 4.1.99.12). Catalysed by 3,4-dihydroxy 2-butanone 4-phosphate synthase / GTP cyclohydrolase II: Clocel_2844.
Step 6: 5-Amino-6-(1-D-ribitylamino)uracil + L-3,4-Dihydroxybutan-2-one 4-phosphate => 6,7-Dimethyl-8-(D-ribityl)lumazine. 5-Amino-6-(1-D-ribitylamino)uracil + L-3,4-Dihydroxybutan-2-one 4-phosphate <=> 6,7-Dimethyl-8-(D-ribityl)lumazine + 2 H2O + Orthophosphate (R04457, EC 2.5.1.78). Catalysed by 6,7-dimethyl-8-ribityllumazine synthase: Clocel_2843.
Step 7: 6,7-Dimethyl-8-(D-ribityl)lumazine => Riboflavin. 2 6,7-Dimethyl-8-(D-ribityl)lumazine <=> Riboflavin + 5-Amino-6-(1-D-ribitylamino)uracil (R00066, EC 2.5.1.9). Catalysed by riboflavin synthase: Clocel_2845.
Step 8: Riboflavin => FMN. ATP + Riboflavin <=> ADP + FMN (R00549, EC 2.7.1.26). Catalysed by riboflavin kinase / FMN adenylyltransferase: Clocel_1792.
Step 9: FMN => FAD. ATP + FMN <=> Diphosphate + FAD (R00161, EC 2.7.7.2). Catalysed by riboflavin kinase / FMN adenylyltransferase: Clocel_1792.

[Pyrimidine ribonucleotide biosynthesis, UMP => UDP/UTP,CDP/CTP (module M00052, complete in this genome)]
Step 1: UMP <=> UDP. ATP + UMP <=> ADP + UDP (R00158, EC 2.7.4.22). Catalysed by uridylate kinase: Clocel_1776.
Step 2: UDP <=> UTP. ATP + UDP <=> ADP + UTP (R00156, EC 2.7.4.6). Catalysed by nucleoside-diphosphate kinase: Clocel_1619.
Step 3: UTP => CTP. ATP + UTP + Ammonia <=> ADP + Orthophosphate + CTP (R00571, EC 6.3.4.2). Catalysed by CTP synthase: Clocel_3082. Alternatively: ATP + UTP + L-Glutamine + H2O <=> ADP + Orthophosphate + CTP + L-Glutamate (R00573, EC 6.3.4.2). Catalysed by CTP synthase: Clocel_3082.
Step 4: CTP <=> CDP. ATP + CDP <=> ADP + CTP (R00570, EC 2.7.4.6). Catalysed by nucleoside-diphosphate kinase: Clocel_1619.

[NAD biosynthesis, aspartate => quinolinate => NAD (module M00115, complete in this genome)]
Step 1: L-Aspartate => Iminoaspartate. L-Aspartate + Oxygen <=> Iminoaspartate + Hydrogen peroxide (R00481, EC 1.4.3.16). Catalysed by L-aspartate oxidase: Clocel_2165.
Step 2: Iminoaspartate => Quinolinate. Quinolinate + 2 H2O + Orthophosphate <=> Iminoaspartate + Glycerone phosphate (R04292, EC 2.5.1.72). Catalysed by quinolinate synthase: Clocel_2164.
Step 3: Quinolinate => Nicotinate D-ribonucleotide. Nicotinate D-ribonucleotide + Diphosphate + CO2 <=> Quinolinate + 5-Phospho-alpha-D-ribose 1-diphosphate (R03348, EC 2.4.2.19). Catalysed by nicotinate-nucleotide pyrophosphorylase (carboxylating): Clocel_2166.
Step 4: Nicotinate D-ribonucleotide => Deamino-NAD+. ATP + Nicotinate D-ribonucleotide <=> Diphosphate + Deamino-NAD+ (R03005, EC 2.7.7.18). Catalysed by nicotinate-nucleotide adenylyltransferase: Clocel_2747.
Step 5: Deamino-NAD+ => NAD+. ATP + Deamino-NAD+ + L-Glutamine + H2O <=> AMP + Diphosphate + NAD+ + L-Glutamate (R00257, EC 6.3.5.1). Catalysed by NAD+ synthase (glutamine-hydrolysing): Clocel_1599.

[Pantothenate biosynthesis, valine/L-aspartate => pantothenate (module M00119, complete in this genome)]
Step 1: L-Valine <=> 3-Methyl-2-oxobutanoic acid. L-Valine + 2-Oxoglutarate <=> 3-Methyl-2-oxobutanoic acid + L-Glutamate (R01214, EC 2.6.1.42). Catalysed by branched-chain amino acid aminotransferase: Clocel_1326, Clocel_1687.
Step 2: 3-Methyl-2-oxobutanoic acid => 2-Dehydropantoate. 5,10-Methylenetetrahydrofolate + 3-Methyl-2-oxobutanoic acid + H2O <=> Tetrahydrofolate + 2-Dehydropantoate (R01226, EC 2.1.2.11). Catalysed by 3-methyl-2-oxobutanoate hydroxymethyltransferase: Clocel_3770.
Step 3: 2-Dehydropantoate => (R)-Pantoate. (R)-Pantoate + NADP+ <=> 2-Dehydropantoate + NADPH + H+ (R02472, EC 1.1.1.169). Catalysed by 2-dehydropantoate 2-reductase: Clocel_4048.
Step 4: New starting compound: L-Aspartate => beta-Alanine. L-Aspartate <=> beta-Alanine + CO2 (R00489, EC 4.1.1.11). Catalysed by aspartate 1-decarboxylase: Clocel_3768.
Step 5: (R)-Pantoate + beta-Alanine => Pantothenate. ATP + (R)-Pantoate + beta-Alanine <=> AMP + Diphosphate + Pantothenate (R02473, EC 6.3.2.1). Catalysed by pantoate--beta-alanine ligase: Clocel_3769.

[Coenzyme A biosynthesis, pantothenate => CoA (module M00120, complete in this genome)]
Step 1: Pantothenate => D-4'-Phosphopantothenate. ATP + Pantothenate <=> ADP + D-4'-Phosphopantothenate (R03018, EC 2.7.1.33). Catalysed by type III pantothenate kinase: Clocel_3783.
Step 2: D-4'-Phosphopantothenate => (R)-4'-Phosphopantothenoyl-L-cysteine. CTP + D-4'-Phosphopantothenate + L-Cysteine <=> CMP + Diphosphate + (R)-4'-Phosphopantothenoyl-L-cysteine (R04231, EC 6.3.2.5). Catalysed by phosphopantothenoylcysteine decarboxylase / phosphopantothenate---cysteine ligase: Clocel_1871.
Step 3: (R)-4'-Phosphopantothenoyl-L-cysteine => Pantetheine 4'-phosphate. (R)-4'-Phosphopantothenoyl-L-cysteine <=> Pantetheine 4'-phosphate + CO2 (R03269, EC 4.1.1.36). Catalysed by phosphopantothenoylcysteine decarboxylase / phosphopantothenate---cysteine ligase: Clocel_1871.
Step 4: Pantetheine 4'-phosphate => Dephospho-CoA. ATP + Pantetheine 4'-phosphate <=> Diphosphate + Dephospho-CoA (R03035, EC 2.7.7.3). Catalysed by pantetheine-phosphate adenylyltransferase: Clocel_1887.
Step 5: Dephospho-CoA => CoA. ATP + Dephospho-CoA <=> ADP + CoA (R00130, EC 2.7.1.24). Catalysed by dephospho-CoA kinase: Clocel_2729.

[Adenine ribonucleotide biosynthesis, IMP => ADP,ATP (module M00049, complete in this genome)]
Step 1: IMP => N6-(1,2-Dicarboxyethyl)-AMP. GTP + IMP + L-Aspartate <=> GDP + Orthophosphate + N6-(1,2-Dicarboxyethyl)-AMP (R01135, EC 6.3.4.4). Catalysed by adenylosuccinate synthase: Clocel_4354.
Step 2: N6-(1,2-Dicarboxyethyl)-AMP => AMP. N6-(1,2-Dicarboxyethyl)-AMP <=> Fumarate + AMP (R01083, EC 4.3.2.2). Catalysed by adenylosuccinate lyase: Clocel_2056.
Step 3: AMP => ADP. ATP + AMP <=> 2 ADP (R00127, EC 2.7.4.3). Catalysed by adenylate kinase: Clocel_3712.
Step 4: ADP => ATP. ATP + NDP <=> ADP + Nucleoside triphosphate (R00331, EC 2.7.4.6). Catalysed by nucleoside-diphosphate kinase: Clocel_1619.

[C1-unit interconversion, prokaryotes (module M00140, complete in this genome)]
Step 1: Tetrahydrofolate => 5,10-Methylenetetrahydrofolate. 5,10-Methylenetetrahydrofolate + Glycine + H2O <=> Tetrahydrofolate + L-Serine (R00945, EC 2.1.2.1). Catalysed by glycine hydroxymethyltransferase: Clocel_1039, Clocel_1805.
Step 2: 5,10-Methylenetetrahydrofolate <=> 5,10-Methenyltetrahydrofolate. 5,10-Methylenetetrahydrofolate + NADP+ <=> 5,10-Methenyltetrahydrofolate + NADPH (R01220, EC 1.5.1.5). Catalysed by methylenetetrahydrofolate dehydrogenase (NADP+) / methenyltetrahydrofolate cyclohydrolase: Clocel_1933.
Step 3: 5,10-Methenyltetrahydrofolate <=> 10-Formyltetrahydrofolate. 5,10-Methenyltetrahydrofolate + H2O <=> 10-Formyltetrahydrofolate + H+ (R01655, EC 3.5.4.9). Catalysed by methylenetetrahydrofolate dehydrogenase (NADP+) / methenyltetrahydrofolate cyclohydrolase: Clocel_1933; methenyltetrahydrofolate cyclohydrolase: Clocel_2112.
Step 4: 10-Formyltetrahydrofolate => Tetrahydrofolate. Tetrahydrofolate + Formate + ATP <=> ADP + Orthophosphate + 10-Formyltetrahydrofolate (R00943, EC 6.3.4.3). Catalysed by formate--tetrahydrofolate ligase: Clocel_3784.

[Cobalamin biosynthesis, anaerobic, uroporphyrinogen III => sirohydrochlorin => cobyrinate a,c-diamide (module M00924, partly present)]
Step 1: Uroporphyrinogen III => Precorrin 2. 2 S-Adenosyl-L-methionine + Uroporphyrinogen III <=> 2 S-Adenosyl-L-homocysteine + Precorrin 2 (R03194, EC 2.1.1.107). Catalysed by uroporphyrinogen III methyltransferase / synthase: Clocel_2206.
Step 2: Precorrin 2 => Sirohydrochlorin. Precorrin 2 + NAD+ <=> Sirohydrochlorin + NADH + H+ (R03947, EC 1.3.1.76). Catalysed by precorrin-2 dehydrogenase: Clocel_2208.
Step 3: Sirohydrochlorin => Cobalt-sirohydrochlorin. Sirohydrochlorin + Cobalt ion <=> Cobalt-sirohydrochlorin + 2 H+ (R05807, EC 4.99.1.3). Catalysed by sirohydrochlorin cobaltochelatase: Clocel_1526; sirohydrochlorin cobaltochelatase: Clocel_2225.
Step 4: Cobalt-sirohydrochlorin => Cobalt-factor III. Cobalt-sirohydrochlorin + S-Adenosyl-L-methionine <=> Cobalt-factor III + S-Adenosyl-L-homocysteine (R05808, EC 2.1.1.151). Catalysed by precorrin-2/cobalt-factor-2 C20-methyltransferase: Clocel_2228.
Step 5: Cobalt-factor III => Cobalt-precorrin 4. S-Adenosyl-L-methionine + Cobalt-factor III + Reduced acceptor <=> S-Adenosyl-L-homocysteine + Cobalt-precorrin 4 + Acceptor (R11580, EC 2.1.1.272). Catalysed by precorrin-3B C17-methyltransferase / cobalt-factor III methyltransferase: Clocel_2222.
Step 6: Cobalt-precorrin 4 => Cobalt-precorrin 5A. Cobalt-precorrin 4 + S-Adenosyl-L-methionine <=> Cobalt-precorrin 5A + S-Adenosyl-L-homocysteine (R05810, EC 2.1.1.271). Catalysed by precorrin-4/cobalt-precorrin-4 C11-methyltransferase: Clocel_2227.
Step 7: Cobalt-precorrin 5A => Cobalt-precorrin 5B. Cobalt-precorrin 5A + H2O <=> Cobalt-precorrin 5B + Acetaldehyde (R07772, EC 3.7.1.12). Catalysed by cobalt-precorrin 5A hydrolase: Clocel_2226.
Step 8: Cobalt-precorrin 5B => Cobalt-precorrin 6. Cobalt-precorrin 5B + S-Adenosyl-L-methionine <=> Cobalt-precorrin 6 + S-Adenosyl-L-homocysteine (R07773, EC 2.1.1.195). Catalysed by cobalt-precorrin-5B (C1)-methyltransferase: Clocel_2230.
Step 9: Cobalt-precorrin 6 => Cobalt-dihydro-precorrin 6. Cobalt-precorrin 6 + NADH + H+ <=> Cobalt-dihydro-precorrin 6 + NAD+ (R05812, EC 1.3.1.106). Catalysed by precorrin-6A/cobalt-precorrin-6A reductase: Clocel_2224.
Step 10: Cobalt-dihydro-precorrin 6 => Cobalt-precorrin 7. Cobalt-dihydro-precorrin 6 + S-Adenosyl-L-methionine <=> Cobalt-precorrin 7 + S-Adenosyl-L-homocysteine + CO2 (R07774, EC 2.1.1.196). Catalysed by precorrin-6B C5,15-methyltransferase / cobalt-precorrin-6B C5,C15-methyltransferase: Clocel_2229.
Step 11: Cobalt-precorrin 7 => Cobalt-precorrin 8. Cobalt-precorrin 7 + S-Adenosyl-L-methionine <=> Cobalt-precorrin 8 + S-Adenosyl-L-homocysteine (R07775, EC 2.1.1.289). Catalysed by precorrin-6B C5,15-methyltransferase / cobalt-precorrin-6B C5,C15-methyltransferase: Clocel_2229.
Step 12: Cobalt-precorrin 8 <=> Cobyrinate (R05814, EC 5.4.99.60). Catalysed by precorrin-8X/cobalt-precorrin-8 methylmutase: Clocel_2213.
Step 13: Cobyrinate => Cob(II)yrinate a,c diamide. Cobyrinate + 2 L-Glutamine + 2 ATP + 2 H2O <=> Cob(II)yrinate a,c diamide + 2 L-Glutamate + 2 ADP + 2 Orthophosphate (R05815, EC 6.3.5.11). Catalysed by cobyrinic acid a,c-diamide synthase: Clocel_2223.

[Cobalamin biosynthesis, aerobic, uroporphyrinogen III => precorrin 2 => cobyrinate a,c-diamide (module M00925, partly present)]
Step 1: Uroporphyrinogen III => Precorrin 2. Reaction R03194 (Clocel_2206), as in step 1 of module M00924.
Step 2: Precorrin 2 => Precorrin 3A. S-Adenosyl-L-methionine + Precorrin 2 <=> S-Adenosyl-L-homocysteine + Precorrin 3A + H+ (R03948, EC 2.1.1.130). Catalysed by precorrin-2/cobalt-factor-2 C20-methyltransferase: Clocel_2228.
Step 3: Precorrin 3A => Precorrin 3B. Reaction R05217. No gene is listed for this step.
Step 4: Precorrin 3B => Precorrin 4. S-Adenosyl-L-methionine + Precorrin 3B <=> S-Adenosyl-L-homocysteine + Precorrin 4 (R05180, EC 2.1.1.131). Catalysed by precorrin-3B C17-methyltransferase / cobalt-factor III methyltransferase: Clocel_2222.
Step 5: Precorrin 4 => Precorrin 5. S-Adenosyl-L-methionine + Precorrin 4 <=> S-Adenosyl-L-homocysteine + Precorrin 5 (R05181, EC 2.1.1.133). Catalysed by precorrin-4/cobalt-precorrin-4 C11-methyltransferase: Clocel_2227.
Step 6: Precorrin 5 => Precorrin 6X. Reaction R05219. No gene is listed for this step.
Step 7: Precorrin 6X => Precorrin 6Y. Precorrin 6Y + NADP+ <=> Precorrin 6X + NADPH + H+ (R05150, EC 1.3.1.54). Catalysed by precorrin-6A/cobalt-precorrin-6A reductase: Clocel_2224.
Step 8: Precorrin 6Y => Precorrin 8X. 2 S-Adenosyl-L-methionine + Precorrin 6Y <=> 2 S-Adenosyl-L-homocysteine + Precorrin 8X + CO2 (R05149, EC 2.1.1.132). Catalysed by precorrin-6B C5,15-methyltransferase / cobalt-precorrin-6B C5,C15-methyltransferase: Clocel_2229.
Step 9: Precorrin 8X <=> Hydrogenobyrinate (R05177, EC 5.4.99.61). Catalysed by precorrin-8X/cobalt-precorrin-8 methylmutase: Clocel_2213.
Step 10: Hydrogenobyrinate => Hydrogenobyrinate a,c diamide. Hydrogenobyrinate + 2 L-Glutamine + 2 ATP + 2 H2O <=> Hydrogenobyrinate a,c diamide + 2 Orthophosphate + 2 L-Glutamate + 2 ADP (R05224, EC 6.3.5.9). Catalysed by cobyrinic acid a,c-diamide synthase: Clocel_2223.
Step 11: Hydrogenobyrinate a,c diamide => Cob(II)yrinate a,c diamide. Reaction R05227. No gene is listed for this step.

[Tetrahydrofolate biosynthesis, GTP => THF (module M00126, partly present)]
Step 1: GTP => Formamidopyrimidine nucleoside triphosphate. GTP + H2O <=> Formamidopyrimidine nucleoside triphosphate (R00428, EC 3.5.4.16). Catalysed by GTP cyclohydrolase IB: Clocel_2797.
Step 2: Formamidopyrimidine nucleoside triphosphate => 2,5-Diaminopyrimidine nucleoside triphosphate. Formamidopyrimidine nucleoside triphosphate + H2O <=> 2,5-Diaminopyrimidine nucleoside triphosphate + Formate (R05046, EC 3.5.4.16). Catalysed by GTP cyclohydrolase IB: Clocel_2797.
Step 3: 2,5-Diaminopyrimidine nucleoside triphosphate <=> 2,5-Diamino-6-(5'-triphosphoryl-3',4'-trihydroxy-2'-oxopentyl)-amino-4-oxopyrimidine (R05048, EC 3.5.4.16). Catalysed by GTP cyclohydrolase IB: Clocel_2797.
Step 4: 2,5-Diamino-6-(5'-triphosphoryl-3',4'-trihydroxy-2'-oxopentyl)-amino-4-oxopyrimidine => 7,8-Dihydroneopterin 3'-triphosphate. 7,8-Dihydroneopterin 3'-triphosphate + H2O <=> 2,5-Diamino-6-(5'-triphosphoryl-3',4'-trihydroxy-2'-oxopentyl)-amino-4-oxopyrimidine (R04639, EC 3.5.4.16). Catalysed by GTP cyclohydrolase IB: Clocel_2797.
Step 5: 7,8-Dihydroneopterin 3'-triphosphate => Dihydroneopterin phosphate. Reaction R04638. No gene is listed for this step.
Step 6: Dihydroneopterin phosphate => 7,8-Dihydroneopterin. Reaction R04621. No gene is listed for this step.
  Alternative to steps 5-6: 7,8-Dihydroneopterin 3'-triphosphate => 7,8-Dihydroneopterin. 7,8-Dihydroneopterin 3'-triphosphate + 3 H2O <=> 7,8-Dihydroneopterin + 3 Orthophosphate (R04620, EC 3.1.3.1). Catalysed by alkaline phosphatase: Clocel_2509.
Step 7: 7,8-Dihydroneopterin => 6-(Hydroxymethyl)-7,8-dihydropterin. 7,8-Dihydroneopterin <=> Glycolaldehyde + 6-(Hydroxymethyl)-7,8-dihydropterin (R03504, EC 4.1.2.25). Catalysed by dihydroneopterin aldolase / 2-amino-4-hydroxy-6-hydroxymethyldihydropteridine diphosphokinase: Clocel_1679.
Step 8: 6-(Hydroxymethyl)-7,8-dihydropterin => 6-Hydroxymethyl-7,8-dihydropterin diphosphate. ATP + 6-(Hydroxymethyl)-7,8-dihydropterin <=> AMP + 6-Hydroxymethyl-7,8-dihydropterin diphosphate (R03503, EC 2.7.6.3). Catalysed by dihydroneopterin aldolase / 2-amino-4-hydroxy-6-hydroxymethyldihydropteridine diphosphokinase: Clocel_1679.
Step 9: From the product of step 7: 6-(Hydroxymethyl)-7,8-dihydropterin => Dihydropteroate. 6-(Hydroxymethyl)-7,8-dihydropterin + 4-Aminobenzoate <=> Dihydropteroate + H2O (R03066, EC 2.5.1.15). Catalysed by dihydropteroate synthase: Clocel_1678.
Step 10: From the product of step 8: 6-Hydroxymethyl-7,8-dihydropterin diphosphate => Dihydropteroate. 6-Hydroxymethyl-7,8-dihydropterin diphosphate + 4-Aminobenzoate <=> Diphosphate + Dihydropteroate (R03067, EC 2.5.1.15). Catalysed by dihydropteroate synthase: Clocel_1678.
Step 11: Dihydropteroate => Dihydrofolate. ATP + Dihydropteroate + L-Glutamate <=> ADP + Orthophosphate + Dihydrofolate (R02237, EC 6.3.2.12, 6.3.2.17). Catalysed by dihydrofolate synthase / folylpolyglutamate synthase: Clocel_1958.
Step 12: Dihydrofolate <=> Tetrahydrofolate. Tetrahydrofolate + NAD+ <=> Dihydrofolate + NADH + H+ (R00936, EC 1.5.1.3). Catalysed by dihydrofolate reductase: Clocel_3888. Alternatively: Tetrahydrofolate + NADP+ <=> Dihydrofolate + NADPH + H+ (R00939, EC 1.5.1.3). Catalysed by dihydrofolate reductase: Clocel_3888.

[Thiamine biosynthesis, prokaryotes, AIR (+ DXP/tyrosine) => TMP/TPP (module M00127, partly present)]
Step 1: Sulfur-carrier protein => Adenylyl-[sulfur-carrier protein]. Sulfur-carrier protein + ATP <=> Adenylyl-[sulfur-carrier protein] + Diphosphate (R07459, EC 2.7.7.73). Catalysed by sulfur carrier protein ThiS adenylyltransferase: Clocel_0683.
Step 2: Adenylyl-[sulfur-carrier protein] => Thiocarboxy-[sulfur-carrier protein]. [Enzyme]-S-sulfanylcysteine + Adenylyl-[sulfur-carrier protein] + Reduced acceptor <=> AMP + Thiocarboxy-[sulfur-carrier protein] + [Enzyme]-cysteine + Acceptor (R07461, EC 2.8.1.4). Catalysed by tRNA uracil 4-sulfurtransferase: Clocel_2478.
Step 3: New starting compound: L-Tyrosine => Iminoglycine. L-Tyrosine + S-Adenosyl-L-methionine + Reduced acceptor <=> Iminoglycine + 4-Cresol + 5'-Deoxyadenosine + L-Methionine + Acceptor (R10246, EC 4.1.99.19). Catalysed by 2-iminoacetate synthase: Clocel_0684, Clocel_3433.
Step 4: 1-Deoxy-D-xylulose 5-phosphate + Iminoglycine + Thiocarboxy-[sulfur-carrier protein] => 2-[(2R,5Z)-2-Carboxy-4-methylthiazol-5(2H)-ylidene]ethyl phosphate. 1-Deoxy-D-xylulose 5-phosphate + Iminoglycine + Thiocarboxy-[sulfur-carrier protein] <=> 2-[(2R,5Z)-2-Carboxy-4-methylthiazol-5(2H)-ylidene]ethyl phosphate + Sulfur-carrier protein + 2 H2O (R10247, EC 2.8.1.10). Catalysed by thiazole synthase: Clocel_0685.
Step 5: 2-[(2R,5Z)-2-Carboxy-4-methylthiazol-5(2H)-ylidene]ethyl phosphate => 2-(2-Carboxy-4-methylthiazol-5-yl)ethyl phosphate. Reaction R09977. No gene is listed for this step.
Step 6: New starting compound: Aminoimidazole ribotide => 4-Amino-2-methyl-5-(phosphooxymethyl)pyrimidine. Aminoimidazole ribotide + S-Adenosyl-L-methionine <=> 4-Amino-2-methyl-5-(phosphooxymethyl)pyrimidine + 5'-Deoxyadenosine + L-Methionine + Formate + CO (R03472, EC 4.1.99.17). Catalysed by phosphomethylpyrimidine synthase: Clocel_2812.
Step 7: 4-Amino-2-methyl-5-(phosphooxymethyl)pyrimidine => 4-Amino-5-hydroxymethyl-2-methylpyrimidine diphosphate. ATP + 4-Amino-2-methyl-5-(phosphooxymethyl)pyrimidine <=> ADP + 4-Amino-5-hydroxymethyl-2-methylpyrimidine diphosphate (R04509, EC 2.7.4.7). Catalysed by hydroxymethylpyrimidine/phosphomethylpyrimidine kinase: Clocel_3360.
Step 8: 4-Amino-5-hydroxymethyl-2-methylpyrimidine diphosphate + 2-(2-Carboxy-4-methylthiazol-5-yl)ethyl phosphate => Thiamin monophosphate. 4-Amino-5-hydroxymethyl-2-methylpyrimidine diphosphate + 2-(2-Carboxy-4-methylthiazol-5-yl)ethyl phosphate <=> Thiamin monophosphate + Diphosphate + CO2 (R10712, EC 2.5.1.3). Catalysed by thiamine-phosphate pyrophosphorylase: Clocel_0682.
Step 9: Thiamin monophosphate => Thiamin diphosphate. Reaction R00617. No gene is listed for this step.

[Heme biosynthesis, plants and bacteria, glutamate => heme (module M00121, partly present)]
Step 1: L-Glutamate => L-Glutamyl-tRNA(Glu). tRNA(Glu) + L-Glutamate + ATP <=> L-Glutamyl-tRNA(Glu) + Diphosphate + AMP (R05578, EC 6.1.1.17). Catalysed by glutamyl-tRNA synthetase: Clocel_3415.
Step 2: L-Glutamyl-tRNA(Glu) => (S)-4-Amino-5-oxopentanoate. L-Glutamyl-tRNA(Glu) + NADPH + H+ <=> (S)-4-Amino-5-oxopentanoate + tRNA(Glu) + NADP+ (R04109, EC 1.2.1.70). Catalysed by glutamyl-tRNA reductase: Clocel_2209.
Step 3: (S)-4-Amino-5-oxopentanoate => 5-Aminolevulinate. 5-Aminolevulinate <=> (S)-4-Amino-5-oxopentanoate (R02272, EC 5.4.3.8). Catalysed by glutamate-1-semialdehyde 2,1-aminomutase: Clocel_2204.
Step 4: 5-Aminolevulinate => Porphobilinogen. 2 5-Aminolevulinate <=> Porphobilinogen + 2 H2O (R00036, EC 4.2.1.24). Catalysed by porphobilinogen synthase: Clocel_2205.
Step 5: Porphobilinogen => Hydroxymethylbilane. 4 Porphobilinogen + H2O <=> Hydroxymethylbilane + 4 Ammonia (R00084, EC 2.5.1.61). Catalysed by hydroxymethylbilane synthase: Clocel_2207.
Step 6: Hydroxymethylbilane => Uroporphyrinogen III. Hydroxymethylbilane <=> Uroporphyrinogen III + H2O (R03165, EC 4.2.1.75). Catalysed by uroporphyrinogen III methyltransferase / synthase: Clocel_2206.
Step 7: Uroporphyrinogen III => Coproporphyrinogen III. Uroporphyrinogen III <=> Coproporphyrinogen III + 4 CO2 (R03197, EC 4.1.1.37). Catalysed by uroporphyrinogen decarboxylase: Clocel_1246.
Step 8: Coproporphyrinogen III => Protoporphyrinogen IX. Reaction R03220 or R06895. No gene is listed for this step.
Step 9: Protoporphyrinogen IX => Protoporphyrin. Reaction R03222 or R09489 or R12605. No gene is listed for this step.
Step 10: Protoporphyrin => Heme. Reaction R00310. No gene is listed for this step.

[De novo pyrimidine biosynthesis, glutamine (+ PRPP) => UMP (module M00051, partly present)]
Step 1: L-Glutamine => Carbamoyl phosphate. 2 ATP + L-Glutamine + HCO3- + H2O <=> 2 ADP + Orthophosphate + L-Glutamate + Carbamoyl phosphate (R00575, EC 6.3.5.5). Catalysed by carbamoyl-phosphate synthase large subunit: Clocel_1563, Clocel_1964, Clocel_4043; carbamoyl-phosphate synthase small subunit: Clocel_1562, Clocel_4044.
Step 2: Carbamoyl phosphate => N-Carbamoyl-L-aspartate. Carbamoyl phosphate + L-Aspartate <=> Orthophosphate + N-Carbamoyl-L-aspartate (R01397, EC 2.1.3.2). Catalysed by aspartate carbamoyltransferase catalytic subunit: Clocel_1553.
Step 3: N-Carbamoyl-L-aspartate => (S)-Dihydroorotate. (S)-Dihydroorotate + H2O <=> N-Carbamoyl-L-aspartate (R01993, EC 3.5.2.3). Catalysed by dihydroorotase: Clocel_1554.
Step 4: (S)-Dihydroorotate => Orotate. (S)-Dihydroorotate + NAD+ <=> Orotate + H+ + NADH (R01869, EC 1.3.1.14). Catalysed by dihydroorotate dehydrogenase electron transfer subunit: Clocel_1556; dihydroorotate dehydrogenase (NAD+) catalytic subunit: Clocel_1557.
Step 5: Orotate + 5-Phospho-alpha-D-ribose 1-diphosphate => Orotidine 5'-phosphate. Orotidine 5'-phosphate + Diphosphate <=> Orotate + 5-Phospho-alpha-D-ribose 1-diphosphate (R01870, EC 2.4.2.10). Catalysed by orotate phosphoribosyltransferase: Clocel_1558.
Step 6: Orotidine 5'-phosphate => UMP. Orotidine 5'-phosphate <=> UMP + CO2 (R00965, EC 4.1.1.23). Catalysed by orotidine-5'-phosphate decarboxylase: Clocel_1555.

[Pimeloyl-ACP biosynthesis, BioC-BioH pathway, malonyl-ACP => pimeloyl-ACP (module M00572, partly present)]
Step 1: Malonyl-[acyl-carrier protein] => Malonyl-[acp] methyl ester. Reaction R09543. No gene is listed for this step.
Step 2: Malonyl-[acp] methyl ester => 3-Ketoglutaryl-[acp] methyl ester. Malonyl-[acp] methyl ester + Malonyl-[acyl-carrier protein] <=> 3-Ketoglutaryl-[acp] methyl ester + CO2 + Acyl-carrier protein (R10115, EC 2.3.1.179). Catalysed by 3-oxoacyl-[acyl-carrier-protein] synthase II: Clocel_4139.
Step 3: 3-Ketoglutaryl-[acp] methyl ester => 3-Hydroxyglutaryl-[acp] methyl ester. 3-Ketoglutaryl-[acp] methyl ester + NADPH + H+ <=> 3-Hydroxyglutaryl-[acp] methyl ester + NADP+ (R10116, EC 1.1.1.100). Catalysed by 3-oxoacyl-[acyl-carrier protein] reductase: Clocel_1586, Clocel_3490, Clocel_4140.
Step 4: 3-Hydroxyglutaryl-[acp] methyl ester => Enoylglutaryl-[acp] methyl ester. 3-Hydroxyglutaryl-[acp] methyl ester <=> Enoylglutaryl-[acp] methyl ester + H2O (R10117, EC 4.2.1.59). Catalysed by 3-hydroxyacyl-[acyl-carrier-protein] dehydratase: Clocel_4137.
Step 5: Enoylglutaryl-[acp] methyl ester => Glutaryl-[acp] methyl ester. Reaction R10118. No gene is listed for this step.
Step 6: Glutaryl-[acp] methyl ester => 3-Ketopimeloyl-[acp] methyl ester. Glutaryl-[acp] methyl ester + Malonyl-[acyl-carrier protein] <=> 3-Ketopimeloyl-[acp] methyl ester + CO2 + Acyl-carrier protein (R10119, EC 2.3.1.179). Catalysed by 3-oxoacyl-[acyl-carrier-protein] synthase II: Clocel_4139.
Step 7: 3-Ketopimeloyl-[acp] methyl ester => 3-Hydroxypimeloyl-[acp] methyl ester. 3-Ketopimeloyl-[acp] methyl ester + NADPH + H+ <=> 3-Hydroxypimeloyl-[acp] methyl ester + NADP+ (R10120, EC 1.1.1.100). Catalysed by 3-oxoacyl-[acyl-carrier protein] reductase: Clocel_1586, Clocel_3490, Clocel_4140.
Step 8: 3-Hydroxypimeloyl-[acp] methyl ester => Enoylpimeloyl-[acp] methyl ester. 3-Hydroxypimeloyl-[acp] methyl ester <=> Enoylpimeloyl-[acp] methyl ester + H2O (R10121, EC 4.2.1.59). Catalysed by 3-hydroxyacyl-[acyl-carrier-protein] dehydratase: Clocel_4137.
Step 9: Enoylpimeloyl-[acp] methyl ester => Pimeloyl-[acyl-carrier protein] methyl ester. Reaction R10122. No gene is listed for this step.
Step 10: Pimeloyl-[acyl-carrier protein] methyl ester => Pimeloyl-[acyl-carrier protein]. Reaction R09725. No gene is listed for this step.

[Biotin biosynthesis, pimeloyl-ACP/CoA => biotin (module M00123, partly present)]
Step 1: Pimeloyl-[acyl-carrier protein] => 8-Amino-7-oxononanoate. Reaction R10124. No gene is listed for this step.
Step 2: New starting compound: Pimeloyl-CoA => 8-Amino-7-oxononanoate. Reaction R03210. No gene is listed for this step.
Step 3: 8-Amino-7-oxononanoate => 7,8-Diaminononanoate. S-Adenosyl-L-methionine + 8-Amino-7-oxononanoate <=> S-Adenosyl-4-methylthio-2-oxobutanoate + 7,8-Diaminononanoate (R03231, EC 2.6.1.62). Catalysed by adenosylmethionine---8-amino-7-oxononanoate aminotransferase: Clocel_0492.
Step 4: 7,8-Diaminononanoate => Dethiobiotin. ATP + 7,8-Diaminononanoate + CO2 <=> ADP + Orthophosphate + Dethiobiotin (R03182, EC 6.3.3.3). Catalysed by dethiobiotin synthetase: Clocel_0491.
Step 5: Dethiobiotin => Biotin. Dethiobiotin + Sulfur donor + 2 S-Adenosyl-L-methionine + 2 e- + 2 H+ <=> Biotin + 2 L-Methionine + 2 5'-Deoxyadenosine (R01078, EC 2.8.1.6). Catalysed by biotin synthase: Clocel_0490, Clocel_2372.

[Further reactions]
  D-Fructose 6-phosphate => D-Mannose 6-phosphate. D-Mannose 6-phosphate <=> D-Fructose 6-phosphate (R00772, EC 5.3.1.8). Catalysed by mannose-6-phosphate isomerase: Clocel_3194.
  D-Glucose 1-phosphate => UDP-glucose. UTP + D-Glucose 1-phosphate <=> Diphosphate + UDP-glucose (R00289, EC 2.7.7.9). Catalysed by UTP--glucose-1-phosphate uridylyltransferase: Clocel_2118.
  beta-D-Glucuronoside => D-Glucuronate. H2O + beta-D-Glucuronoside <=> D-Glucuronate + Alcohol (R01478, EC 3.2.1.31). Catalysed by beta-glucuronidase: Clocel_0698.
  2-Oxo-3-hydroxy-4-phosphobutanoate <=> O-Phospho-4-hydroxy-L-threonine. O-Phospho-4-hydroxy-L-threonine + 2-Oxoglutarate <=> 2-Oxo-3-hydroxy-4-phosphobutanoate + L-Glutamate (R05085, EC 2.6.1.52). Catalysed by phosphoserine aminotransferase: Clocel_2029.
  Pyridoxine phosphate => Pyridoxal phosphate. Pyridoxine phosphate + Oxygen <=> Hydrogen peroxide + Pyridoxal phosphate (R00278, EC 1.4.3.5). Catalysed by pyridoxamine 5'-phosphate oxidase: Clocel_4056.
  Thiamin monophosphate => Thiamine. Thiamin monophosphate + H2O <=> Thiamine + Orthophosphate (R02135, EC 3.1.3.1). Catalysed by alkaline phosphatase: Clocel_2509.
  Thiamine => Thiamin diphosphate. ATP + Thiamine <=> AMP + Thiamin diphosphate (R00619, EC 2.7.6.2). Catalysed by thiamine pyrophosphokinase: Clocel_1881.
  8-Amino-7-(carboxyamino)nonanoate => Dethiobiotin. 8-Amino-7-(carboxyamino)nonanoate + ATP <=> Dethiobiotin + ADP + Orthophosphate (R12934, EC 6.3.3.3). Catalysed by dethiobiotin synthetase: Clocel_0491.
  L-Glutamate => gamma-L-Glutamyl-L-cysteine. ATP + L-Glutamate + L-Cysteine <=> ADP + Orthophosphate + gamma-L-Glutamyl-L-cysteine (R00894, EC 6.3.2.2). Catalysed by glutamate---cysteine ligase: Clocel_3456.
  D-Ribose 5-phosphate + D-Glyceraldehyde 3-phosphate + L-Glutamine => Pyridoxal phosphate. D-Ribose 5-phosphate + D-Glyceraldehyde 3-phosphate + L-Glutamine <=> Pyridoxal phosphate + L-Glutamate + 3 H2O + Orthophosphate (R10089, EC 4.3.3.6). Catalysed by pyridoxal 5'-phosphate synthase pdxS subunit: Clocel_2690; pyridoxal 5'-phosphate synthase pdxT subunit: Clocel_2691.
  Chorismate => 4-Amino-4-deoxychorismate. Chorismate + L-Glutamine <=> 4-Amino-4-deoxychorismate + L-Glutamate (R01716, EC 2.6.1.85). Catalysed by para-aminobenzoate synthetase: Clocel_0367.
  4-Amino-4-deoxychorismate => 4-Aminobenzoate. 4-Amino-4-deoxychorismate <=> 4-Aminobenzoate + Pyruvate (R05553, EC 4.1.3.38). Catalysed by 4-amino-4-deoxychorismate lyase: Clocel_0368.
  2,3-Dimethyl-5-phytylquinol <=> gamma-Tocopherol (R07502, EC 5.5.1.24). Catalysed by tocopherol cyclase: Clocel_0502.
  2-Methyl-6-phytylquinol <=> delta-Tocopherol (R07503, EC 5.5.1.24). Catalysed by tocopherol cyclase: Clocel_0502.
  Phylloquinone => Phylloquinol. Phylloquinone + NADH + H+ <=> Phylloquinol + NAD+ (R03816, EC 1.6.5.2). Catalysed by NAD(P)H dehydrogenase (quinone): Clocel_3353; NAD(P)H dehydrogenase (quinone): Clocel_3215.
  GTP => 7,8-Dihydroneopterin 3'-triphosphate. GTP + H2O <=> 7,8-Dihydroneopterin 3'-triphosphate + Formate (R00424, EC 3.5.4.16). Catalysed by GTP cyclohydrolase IB: Clocel_2797.
  7,8-Dihydroneopterin 3'-triphosphate => 6-Pyruvoyltetrahydropterin. 7,8-Dihydroneopterin 3'-triphosphate <=> 6-Pyruvoyltetrahydropterin + Triphosphate (R04286, EC 4.2.3.12). Catalysed by 6-pyruvoyltetrahydropterin/6-carboxytetrahydropterin synthase: Clocel_4190.
  4-Methyl-5-(2-phosphooxyethyl)thiazole + 4-Amino-5-hydroxymethyl-2-methylpyrimidine diphosphate => Thiamin monophosphate. 4-Amino-5-hydroxymethyl-2-methylpyrimidine diphosphate + 4-Methyl-5-(2-phosphooxyethyl)thiazole <=> Diphosphate + Thiamin monophosphate (R03223, EC 2.5.1.3). Catalysed by thiamine-phosphate pyrophosphorylase: Clocel_0682.
  Menaquinone => Menaquinol. Menaquinone + H+ + NADH <=> Menaquinol + NAD+ (R02964, EC 1.6.5.2). Catalysed by NAD(P)H dehydrogenase (quinone): Clocel_3353; NAD(P)H dehydrogenase (quinone): Clocel_3215.
  NAD+ => NADP+. ATP + NAD+ <=> ADP + NADP+ (R00104, EC 2.7.1.23). Catalysed by NAD+ kinase: Clocel_1939.
  Dihydrofolate <=> Folate. Dihydrofolate + NAD+ <=> Folate + NADH + H+ (R02235, EC 1.5.1.3). Catalysed by dihydrofolate reductase: Clocel_3888.
  Folate => Tetrahydrofolate. Tetrahydrofolate + 2 NAD+ <=> Folate + 2 NADH + 2 H+ (R00937, EC 1.5.1.3). Catalysed by dihydrofolate reductase: Clocel_3888.
  Tetrahydrofolate <=> THF-L-glutamate. ATP + Tetrahydrofolate + L-Glutamate <=> ADP + Orthophosphate + THF-L-glutamate (R00942, EC 6.3.2.17). Catalysed by dihydrofolate synthase / folylpolyglutamate synthase: Clocel_1958.
  Folate => Tetrahydrofolate. Tetrahydrofolate + 2 NADP+ <=> Folate + 2 NADPH + 2 H+ (R00940, EC 1.5.1.3). Catalysed by dihydrofolate reductase: Clocel_3888.
  Dihydrofolate <=> Folate. Dihydrofolate + NADP+ <=> Folate + NADPH + H+ (R02236, EC 1.5.1.3). Catalysed by dihydrofolate reductase: Clocel_3888.
  4-Amino-5-hydroxymethyl-2-methylpyrimidine => 4-Amino-2-methyl-5-(phosphooxymethyl)pyrimidine. ATP + 4-Amino-5-hydroxymethyl-2-methylpyrimidine <=> ADP + 4-Amino-2-methyl-5-(phosphooxymethyl)pyrimidine (R03471, EC 2.7.1.49). Catalysed by hydroxymethylpyrimidine/phosphomethylpyrimidine kinase: Clocel_3360.
  L-Methionine => S-Adenosyl-L-methionine. Orthophosphate + Diphosphate + S-Adenosyl-L-methionine <=> ATP + L-Methionine + H2O (R00177, EC 2.5.1.6). Catalysed by S-adenosylmethionine synthetase: Clocel_3040, Clocel_3504, Clocel_3988.
  Nicotinamide => Nicotinate. Nicotinamide + H2O <=> Nicotinate + Ammonia (R01268, EC 3.5.1.19). Catalysed by nicotinamidase/pyrazinamidase: Clocel_3483.
  Nicotinate => Nicotinate D-ribonucleotide. Nicotinate D-ribonucleotide + Diphosphate + ADP + Orthophosphate <=> Nicotinate + 5-Phospho-alpha-D-ribose 1-diphosphate + ATP + H2O + H+ (R01724, EC 6.3.4.21). Catalysed by nicotinate phosphoribosyltransferase: Clocel_1621.
  Cob(I)alamin => Cobamide coenzyme. ATP + Cob(I)alamin <=> Triphosphate + Cobamide coenzyme (R01492, EC 2.5.1.17). Catalysed by cob(I)alamin adenosyltransferase: Clocel_2214.
  L-Cysteine => [Enzyme]-S-sulfanylcysteine. [Enzyme]-cysteine + L-Cysteine <=> [Enzyme]-S-sulfanylcysteine + L-Alanine (R07460, EC 2.8.1.7). Catalysed by cysteine desulfurase: Clocel_1826, Clocel_2479.
  7,8-Dihydrobiopterin => Tetrahydrobiopterin. Tetrahydrobiopterin + NADP+ <=> 7,8-Dihydrobiopterin + NADPH + H+ (R11765, EC 1.5.1.3). Catalysed by dihydrofolate reductase: Clocel_3888.
  THF-polyglutamate <=> THF-polyglutamate. ATP + THF-polyglutamate(n) + L-Glutamate <=> ADP + Orthophosphate + THF-polyglutamate(n+1) (R04241, EC 6.3.2.17). Catalysed by dihydrofolate synthase / folylpolyglutamate synthase: Clocel_1958.

[Modules complete in this genome]
  Riboflavin biosynthesis, plants and bacteria, GTP => riboflavin/FMN/FAD (M00125)
  Adenine ribonucleotide biosynthesis, IMP => ADP,ATP (M00049)
  Pyrimidine ribonucleotide biosynthesis, UMP => UDP/UTP,CDP/CTP (M00052)
  C1-unit interconversion, prokaryotes (M00140)
  NAD biosynthesis, aspartate => quinolinate => NAD (M00115)
  Pantothenate biosynthesis, valine/L-aspartate => pantothenate (M00119)
  Coenzyme A biosynthesis, pantothenate => CoA (M00120)
  Cobalamin biosynthesis, cobyrinate a,c-diamide => cobalamin (M00122)
  Pyridoxal phosphate biosynthesis, R5P + glyceraldehyde-3P + glutamine => pyridoxal-P (M00916)
